# Metabolic pathways - Gaoshiqia hydrogeniformans (part 3 of 3)
KEGG pathway ghy01100
Organism: Gaoshiqia hydrogeniformans (Prokaryotes > Bacteria > Bacteroidota > Gaoshiqia)
Projected from a reference pathway through KEGG orthologs, so not all of it need apply to this organism.
Only part of this genome's gene assignments is listed here.

Further reactions:
* L-Arginine <=> Agmatine. L-Arginine <=> Agmatine + CO2 (R00566, EC 4.1.1.19). Catalysed by arginine decarboxylase: speA (ACOIT5_04265).
* 5-Hydroxy-L-tryptophan <=> Serotonin. 5-Hydroxy-L-tryptophan <=> Serotonin + CO2 (R02701, EC 4.1.1.28). Catalysed by aromatic-L-amino-acid/L-tryptophan decarboxylase: ACOIT5_02580, ACOIT5_03635.
* 3,4-Dihydroxy-L-phenylalanine <=> Dopamine. 3,4-Dihydroxy-L-phenylalanine <=> Dopamine + CO2 (R02080, EC 4.1.1.28). Catalysed by aromatic-L-amino-acid/L-tryptophan decarboxylase: ACOIT5_02580, ACOIT5_03635.
* L-Glutamate <=> L-Glutamyl 5-phosphate. ATP + L-Glutamate <=> ADP + L-Glutamyl 5-phosphate (R00239, EC 2.7.2.11). Catalysed by glutamate 5-kinase: proB (ACOIT5_10875).
* Sulfate <=> Adenylyl sulfate. ATP + Sulfate <=> Diphosphate + Adenylyl sulfate (R00529, EC 2.7.7.4). Catalysed by sulfate adenylyltransferase subunit 1: cysN (ACOIT5_14370); sulfate adenylyltransferase subunit 2: cysD (ACOIT5_14375).
* 3'-Phosphoadenylyl sulfate <=> Sulfite. Thioredoxin + 3'-Phosphoadenylyl sulfate <=> Thioredoxin disulfide + Sulfite + Adenosine 3',5'-bisphosphate (R02021, EC 1.8.4.8). Catalysed by phosphoadenosine phosphosulfate reductase: ACOIT5_02365.
* Sulfite <=> Hydrogen sulfide. Hydrogen sulfide + 3 NADP+ + 3 H2O <=> Sulfite + 3 NADPH + 3 H+ (R00858, EC 1.8.1.2). Catalysed by sulfite reductase (NADPH) hemoprotein beta-component: cysI (ACOIT5_16815).
* UDP-alpha-D-galactose <=> UDP-glucose. UDP-glucose <=> UDP-alpha-D-galactose (R00291, EC 5.1.3.2). Catalysed by UDP-glucose 4-epimerase: galE (ACOIT5_06415).
* L-Ornithine <=> L-Glutamate 5-semialdehyde. L-Ornithine + 2-Oxoglutarate <=> L-Glutamate 5-semialdehyde + L-Glutamate (R00667, EC 2.6.1.13). Catalysed by ornithine--oxo-acid transaminase: rocD (ACOIT5_18650).
* GMP <=> Guanosine. GMP + H2O <=> Guanosine + Orthophosphate (R01227, EC 3.1.3.5). Catalysed by 5'/3'-nucleotidase: surE.
* Sedoheptulose 7-phosphate <=> D-glycero-alpha-D-manno-Heptose 7-phosphate (R09769, EC 5.3.1.28). Catalysed by D-sedoheptulose 7-phosphate isomerase: ACOIT5_15500.
* 3-Phosphonooxypyruvate <=> O-Phospho-L-serine. O-Phospho-L-serine + 2-Oxoglutarate <=> 3-Phosphonooxypyruvate + L-Glutamate (R04173, EC 2.6.1.52). Catalysed by phosphoserine aminotransferase: serC.
* Phenylpyruvate <=> L-Phenylalanine. L-Phenylalanine + 2-Oxoglutarate <=> Phenylpyruvate + L-Glutamate (R00694, EC 2.6.1.9). Catalysed by histidinol-phosphate aminotransferase: hisC.
* Methanol <=> 2-(Methylthio)ethanesulfonate. Methanol + Coenzyme M <=> 2-(Methylthio)ethanesulfonate + H2O (R09098, EC 2.1.1.246). Catalysed by [methyl-Co(III) methanol/glycine betaine-specific corrinoid protein]:coenzyme M methyltransferase: ACOIT5_21175.
* L-Glutamate 5-semialdehyde <=> L-Glutamate. L-Glutamate 5-semialdehyde + NADP+ + H2O <=> L-Glutamate + NADPH + H+ (R13148, EC 1.2.1.88). Catalysed by 1-pyrroline-5-carboxylate dehydrogenase: pruA (ACOIT5_02480).
* Starch <=> D-Glucose 1-phosphate. Starch + Orthophosphate <=> Amylose + D-Glucose 1-phosphate (R02111, EC 2.4.1.1). Catalysed by 4-alpha-glucanotransferase: malQ (ACOIT5_18310); pullulanase: pulA (ACOIT5_10015).
* UDP-glucuronate <=> UDP-D-galacturonate (R01385, EC 5.1.3.6). Catalysed by UDP-glucuronate 4-epimerase: ACOIT5_02975.
* UDP-N-acetyl-alpha-D-glucosamine <=> UDP-N-acetyl-D-mannosamine (R00420, EC 5.1.3.14). Catalysed by UDP-N-acetylglucosamine 2-epimerase (non-hydrolysing): wecB (ACOIT5_20405).
* Hexadecanoic acid <=> Palmitoyl-CoA. ATP + Hexadecanoic acid + CoA <=> AMP + Palmitoyl-CoA + Diphosphate (R01280, EC 6.2.1.3). Catalysed by long-chain-fatty-acid---CoA ligase: ACOIT5_17655.
* 2-Oxoadipate <=> Glutaryl-CoA. 2-Oxoadipate + CoA + NAD+ <=> Glutaryl-CoA + CO2 + NADH + H+ (R01933, EC 1.2.1.-). Catalysed by dihydrolipoyl dehydrogenase: lpdA.
* Malonyl-[acyl-carrier protein] + Hexadecanoyl-[acp] <=> 3-Oxostearoyl-[acp]. Hexadecanoyl-[acp] + Malonyl-[acyl-carrier protein] <=> 3-Oxostearoyl-[acp] + Acyl-carrier protein + CO2 (R07762, EC 2.3.1.179). Catalysed by 3-oxoacyl-[acyl-carrier-protein] synthase II: fabF.
* Propanoyl-CoA <=> Propanoyl phosphate. Propanoyl-CoA + Orthophosphate <=> Propanoyl phosphate + CoA (R00921, EC 2.3.1.8). Catalysed by phosphate acetyltransferase: pta.
* L-Glutamate <=> L-Glutamine. L-Glutamine + H2O <=> L-Glutamate + Ammonia (R00256, EC 6.3.5.5). Catalysed by carbamoyl-phosphate synthase large subunit: carB; carbamoyl-phosphate synthase small subunit: carA.
* L-Glutamate <=> D-Glutamate (R00260, EC 5.1.1.3). Catalysed by glutamate racemase: murI (ACOIT5_16755).
* 2-Oxoglutarate <=> L-Glutamate. 2 L-Glutamate + NADP+ <=> L-Glutamine + 2-Oxoglutarate + NADPH + H+ (R00114, EC 1.4.1.13). Catalysed by glutamate synthase (NADPH) large chain: gltB.
* L-Glutamate <=> (S)-1-Pyrroline-5-carboxylate. (S)-1-Pyrroline-5-carboxylate + NAD+ + 2 H2O <=> L-Glutamate + NADH + H+ (R00707, EC 1.2.1.88). Catalysed by 1-pyrroline-5-carboxylate dehydrogenase: pruA.
* L-erythro-4-Hydroxyglutamate <=> L-1-Pyrroline-3-hydroxy-5-carboxylate. L-1-Pyrroline-3-hydroxy-5-carboxylate + NAD+ + 2 H2O <=> L-erythro-4-Hydroxyglutamate + NADH + H+ (R04444, EC 1.2.1.88). Catalysed by 1-pyrroline-5-carboxylate dehydrogenase: pruA.
* L-erythro-4-Hydroxyglutamate <=> L-1-Pyrroline-3-hydroxy-5-carboxylate. L-1-Pyrroline-3-hydroxy-5-carboxylate + NADP+ + 2 H2O <=> L-erythro-4-Hydroxyglutamate + NADPH + H+ (R04445, EC 1.2.1.88). Catalysed by 1-pyrroline-5-carboxylate dehydrogenase: pruA.
* L-erythro-4-Hydroxyglutamate <=> L-4-Hydroxyglutamate semialdehyde. L-erythro-4-Hydroxyglutamate + NADH + H+ <=> L-4-Hydroxyglutamate semialdehyde + NAD+ + H2O (R05051, EC 1.2.1.88). Catalysed by 1-pyrroline-5-carboxylate dehydrogenase: pruA.
* L-Threonine <=> L-2-Amino-3-oxobutanoic acid. L-Threonine + NAD+ <=> L-2-Amino-3-oxobutanoic acid + NADH + H+ (R01465, EC 1.1.1.103). Catalysed by threonine 3-dehydrogenase: tdh (ACOIT5_07395).
* Ammonia <=> Hydroxylamine. Ammonia + NAD+ + H2O <=> Hydroxylamine + NADH + H+ (R00143, EC 1.7.99.1). Catalysed by hydroxylamine reductase: hcp (ACOIT5_08270).
* L-Aspartate <=> D-Aspartate (R00491, EC 5.1.1.13). Catalysed by aspartate racemase: ACOIT5_09660.
* alpha-D-Ribose 1,2-cyclic phosphate 5-phosphate <=> D-Ribose 1,5-bisphosphate. alpha-D-Ribose 1,2-cyclic phosphate 5-phosphate + H2O <=> D-Ribose 1,5-bisphosphate (R10205, EC 3.1.4.55). Catalysed by phosphoribosyl 1,2-cyclic phosphate phosphodiesterase: ACOIT5_16120.
* Acetyl phosphate <=> Acetate. Acetyl phosphate + H2O <=> Acetate + Orthophosphate (R00317, EC 3.6.1.7). Catalysed by acylphosphatase: ACOIT5_02575.
* Oxaloacetate <=> L-Aspartate. L-Aspartate + H2O + Oxygen <=> Oxaloacetate + Ammonia + Hydrogen peroxide (R00357, EC 1.4.3.16). Catalysed by L-aspartate oxidase: nadB.
* 2-Oxoglutarate <=> Succinyl-CoA. 2-Oxoglutarate + CoA + NAD+ <=> Succinyl-CoA + CO2 + NADH + H+ (R08549, EC 1.2.1.105). Catalysed by dihydrolipoyl dehydrogenase: lpdA.
* L-Phenylalanine <=> 2-Phenylacetamide. L-Phenylalanine + Oxygen <=> 2-Phenylacetamide + CO2 (R00698, EC 1.11.1.21). Catalysed by catalase-peroxidase: katG (ACOIT5_04225).
* L-Phenylalanine <=> Phenethylamine. L-Phenylalanine <=> Phenethylamine + CO2 (R00699, EC 4.1.1.28). Catalysed by aromatic-L-amino-acid/L-tryptophan decarboxylase: ACOIT5_02580, ACOIT5_03635.
* Mandelonitrile <=> Prunasin. Prunasin + H2O <=> Mandelonitrile + D-Glucose (R02558, EC 3.2.1.21). Catalysed by beta-glucosidase: bglX (ACOIT5_06630), xyl3A (ACOIT5_20725).
* Prunasin <=> Amygdalin. Prunasin + D-Glucose <=> Amygdalin + H2O (R02985, EC 3.2.1.21). Catalysed by beta-glucosidase: bglX, xyl3A.
* Quercetin <=> Isoquercitrin. Isoquercitrin + H2O <=> Quercetin + beta-D-Glucose (R13065, EC 3.2.1.21). Catalysed by beta-glucosidase: bglX, xyl3A.
* 4-Coumaryl alcohol <=> p-Hydroxyphenyl lignin (R04007, EC 1.11.1.21). Catalysed by catalase-peroxidase: katG.
* Coniferyl alcohol <=> Guaiacyl lignin (R02596, EC 1.11.1.21). Catalysed by catalase-peroxidase: katG.
* Sinapyl alcohol <=> Syringyl lignin (R03919, EC 1.11.1.21). Catalysed by catalase-peroxidase: katG.
* Itaconate <=> Itaconyl-CoA. ATP + Itaconate + CoA <=> ADP + Orthophosphate + Itaconyl-CoA (R02404, EC 6.2.1.5). Catalysed by succinyl-CoA synthetase alpha subunit: sucD; succinyl-CoA synthetase beta subunit: sucC.
* Xanthosine 5'-phosphate <=> Xanthosine. Xanthosine 5'-phosphate + H2O <=> Xanthosine + Orthophosphate (R02719, EC 3.1.3.5). Catalysed by 5'/3'-nucleotidase: surE.
* dGTP <=> Deoxyguanosine. dGTP + H2O <=> Deoxyguanosine + Triphosphate (R01856, EC 3.1.5.1). Catalysed by dGTPase: ACOIT5_08415.
* Deoxyguanosine <=> dGMP. dGMP + H2O <=> Deoxyguanosine + Orthophosphate (R01968, EC 3.1.3.5). Catalysed by 5'/3'-nucleotidase: surE.
* Tetrahydrofolate <=> 10-Formyltetrahydrofolate. 10-Formyltetrahydrofolate + H2O <=> Formate + Tetrahydrofolate (R00944, EC 3.5.1.10). Catalysed by formyltetrahydrofolate deformylase: purU (ACOIT5_00085).
* Tetrahydrofolate <=> Folinic acid. Folinic acid + L-Glutamate <=> Tetrahydrofolate + N-Formyl-L-glutamate (R03189, EC 2.1.2.5). Catalysed by glutamate formiminotransferase / 5-formyltetrahydrofolate cyclo-ligase: ftcD.
* Folinic acid <=> 5,10-Methenyltetrahydrofolate. ATP + Folinic acid + H+ <=> ADP + Orthophosphate + 5,10-Methenyltetrahydrofolate (R02301, EC 6.3.3.2). Catalysed by glutamate formiminotransferase / 5-formyltetrahydrofolate cyclo-ligase: ftcD.
* Tetrahydrofolate <=> 10-Formyltetrahydrofolate. L-Methionyl-tRNA + 10-Formyltetrahydrofolate <=> Tetrahydrofolate + N-Formylmethionyl-tRNA (R03940, EC 2.1.2.9). Catalysed by methionyl-tRNA formyltransferase: fmt (ACOIT5_12825).
* 3',5'-Cyclic AMP <=> AMP. 3',5'-Cyclic AMP + H2O <=> AMP (R00191, EC 3.1.4.53). Catalysed by 3',5'-cyclic-AMP phosphodiesterase: ACOIT5_14410.
* dADP <=> dAMP. ATP + dAMP <=> ADP + dADP (R01547, EC 2.7.4.3). Catalysed by adenylate kinase: ACOIT5_11495.
* dAMP <=> Deoxyadenosine. dAMP + H2O <=> Deoxyadenosine + Orthophosphate (R02088, EC 3.1.3.5). Catalysed by 5'/3'-nucleotidase: surE.
* L-Methionine <=> Methanethiol. L-Methionine + H2O <=> Methanethiol + Ammonia + 2-Oxobutanoate (R00654, EC 4.4.1.11). Catalysed by methionine-gamma-lyase: ACOIT5_19805.
* Dimethylallyl diphosphate <=> tRNA containing 6-isopentenyladenosine. Dimethylallyl diphosphate + tRNA adenine <=> Diphosphate + tRNA containing 6-isopentenyladenosine (R01122, EC 2.5.1.75). Catalysed by tRNA dimethylallyltransferase: miaA (ACOIT5_03385), miaA (ACOIT5_21005).
* alpha-D-Glucose <=> D-Fructose (R00878, EC 5.3.1.5). Catalysed by xylose isomerase: xylA (ACOIT5_02620).
* D-Fructose 1-phosphate <=> Glycerone phosphate. D-Fructose 1-phosphate <=> Glycerone phosphate + D-Glyceraldehyde (R02568, EC 4.1.2.13). Catalysed by fructose-bisphosphate aldolase, class II: fbaA.
* CMP <=> Cytidine. CMP + H2O <=> Cytidine + Orthophosphate (R00511, EC 3.1.3.5). Catalysed by 5'/3'-nucleotidase: surE.
* Cytidine <=> Uridine. Cytidine + H2O <=> Uridine + Ammonia (R01878, EC 3.5.4.5). Catalysed by cytidine deaminase: ACOIT5_12840.
* CMP <=> Cytidine. ATP + Cytidine <=> ADP + CMP (R00513, EC 2.7.1.48). Catalysed by uridine kinase: ACOIT5_02750, udk (ACOIT5_20985).
* CMP <=> Cytidine. UTP + Cytidine <=> UDP + CMP (R00516). Catalysed by uridine kinase: ACOIT5_02750, udk.
* CMP <=> Cytidine. GTP + Cytidine <=> GDP + CMP (R00517, EC 2.7.1.48). Catalysed by uridine kinase: ACOIT5_02750, udk.
* CMP <=> Cytidine. dATP + Cytidine <=> dADP + CMP (R01548). Catalysed by uridine kinase: ACOIT5_02750, udk.
* CMP <=> Cytidine. dGTP + Cytidine <=> dGDP + CMP (R02091). Catalysed by uridine kinase: ACOIT5_02750, udk.
* CMP <=> Cytidine. dCTP + Cytidine <=> dCDP + CMP (R02371). Catalysed by uridine kinase: ACOIT5_02750, udk.
* CMP <=> Cytidine. dUTP + Cytidine <=> dUDP + CMP (R02372). Catalysed by uridine kinase: ACOIT5_02750, udk.
* CDP <=> CMP. ATP + CMP <=> ADP + CDP (R00512, EC 2.7.4.25). Catalysed by CMP/dCMP kinase: cmk (ACOIT5_04125).
* dUMP <=> dCMP. dCMP + H2O <=> dUMP + Ammonia (R01663, EC 3.5.4.12). Catalysed by dCMP deaminase: ACOIT5_06910.
* L-Serine <=> 5,10-Methylenetetrahydromethanopterin. L-Serine + 5,6,7,8-Tetrahydromethanopterin <=> 5,10-Methylenetetrahydromethanopterin + Glycine + H2O (R09099, EC 2.1.2.1). Catalysed by glycine hydroxymethyltransferase: glyA.
* Uroporphyrinogen I <=> Coproporphyrinogen I. Uroporphyrinogen I <=> Coproporphyrinogen I + 4 CO2 (R04972, EC 4.1.1.37). Catalysed by uroporphyrinogen decarboxylase: hemE.
* UMP <=> Uridine. UMP + H2O <=> Uridine + Orthophosphate (R00963, EC 3.1.3.5). Catalysed by 5'/3'-nucleotidase: surE.
* UMP <=> Uracil. UMP + Diphosphate <=> Uracil + 5-Phospho-alpha-D-ribose 1-diphosphate (R00966, EC 2.4.2.9). Catalysed by uracil phosphoribosyltransferase: upp (ACOIT5_10105).
* UMP <=> Uridine. UTP + Uridine <=> UDP + UMP (R00967). Catalysed by uridine kinase: ACOIT5_02750, udk.
* UMP <=> Uridine. GTP + Uridine <=> GDP + UMP (R00968, EC 2.7.1.48). Catalysed by uridine kinase: ACOIT5_02750, udk.
* UMP <=> Uridine. ITP + Uridine <=> IDP + UMP (R00970). Catalysed by uridine kinase: ACOIT5_02750, udk.
* UMP <=> Uridine. dGTP + Uridine <=> dGDP + UMP (R01880). Catalysed by uridine kinase: ACOIT5_02750, udk.
* UMP <=> Uridine. dTTP + Uridine <=> dTDP + UMP (R02097). Catalysed by uridine kinase: ACOIT5_02750, udk.
* UMP <=> Uridine. dCTP + Uridine <=> dCDP + UMP (R02327). Catalysed by uridine kinase: ACOIT5_02750, udk.
* UMP <=> Uridine. dUTP + Uridine <=> dUDP + UMP (R02332). Catalysed by uridine kinase: ACOIT5_02750, udk.
* Thiamin diphosphate <=> Thiamin monophosphate. Thiamin diphosphate + H2O <=> Thiamin monophosphate + Orthophosphate (R00615, EC 3.6.1.-). Catalysed by ribosome biogenesis GTPase / thiamine phosphate phosphatase: rsgA.
* Thiamin diphosphate <=> Thiamin triphosphate. Thiamin diphosphate + ADP <=> Thiamin triphosphate + AMP (R11319, EC 2.7.4.3). Catalysed by adenylate kinase: ACOIT5_11495.
* 2-Polyprenyl-6-methoxy-1,4-benzoquinone <=> 2-Polyprenyl-3-methyl-6-methoxy-1,4-benzoquinone. 2-Polyprenyl-6-methoxy-1,4-benzoquinone + S-Adenosyl-L-methionine <=> 2-Polyprenyl-3-methyl-6-methoxy-1,4-benzoquinone + S-Adenosyl-L-homocysteine (R08774). Catalysed by demethylmenaquinone methyltransferase / 2-methoxy-6-polyprenyl-1,4-benzoquinol methylase: ubiE.
* UDP-N-acetylmuramoyl-L-alanyl-D-glutamyl-6-carboxy-L-lysyl-D-alanyl-D-alanine <=> Undecaprenyl-diphospho-N-acetylmuramoyl-L-alanyl-D-glutamyl-meso-2,6-diaminopimeloyl-D-alanyl-D-alanine. UDP-N-acetylmuramoyl-L-alanyl-D-glutamyl-6-carboxy-L-lysyl-D-alanyl-D-alanine + di-trans,poly-cis-Undecaprenyl phosphate <=> UMP + Undecaprenyl-diphospho-N-acetylmuramoyl-L-alanyl-D-glutamyl-meso-2,6-diaminopimeloyl-D-alanyl-D-alanine (R05630, EC 2.7.8.13). Catalysed by phospho-N-acetylmuramoyl-pentapeptide-transferase: mraY (ACOIT5_12295).
* Undecaprenyl-diphospho-N-acetylmuramoyl-L-alanyl-D-glutamyl-meso-2,6-diaminopimeloyl-D-alanyl-D-alanine <=> Undecaprenyl-diphospho-N-acetylmuramoyl-(N-acetylglucosamine)-L-alanyl-D-glutamyl-meso-2,6-diaminopimeloyl-D-alanyl-D-alanine. Undecaprenyl-diphospho-N-acetylmuramoyl-L-alanyl-D-glutamyl-meso-2,6-diaminopimeloyl-D-alanyl-D-alanine + UDP-N-acetyl-alpha-D-glucosamine <=> Undecaprenyl-diphospho-N-acetylmuramoyl-(N-acetylglucosamine)-L-alanyl-D-glutamyl-meso-2,6-diaminopimeloyl-D-alanyl-D-alanine + UDP (R05032, EC 2.4.1.227). Catalysed by UDP-N-acetylglucosamine--N-acetylmuramyl-(pentapeptide) pyrophosphoryl-undecaprenol N-acetylglucosamine transferase: murG (ACOIT5_12310).
* Sucrose <=> D-Glucose + D-Fructose. Sucrose + H2O <=> D-Fructose + D-Glucose (R00801, EC 3.2.1.20). Catalysed by alpha-glucosidase: ACOIT5_19835.
* Cellobiose <=> D-Glucose. Cellobiose + H2O <=> 2 D-Glucose (R00306, EC 3.2.1.21). Catalysed by beta-glucosidase: bglX, xyl3A.
* Cellulose <=> Cellodextrin. Cellulose + H2O <=> Cellulose + Cellodextrin (R11307, EC 3.2.1.4). Catalysed by endoglucanase: ACOIT5_02230, ACOIT5_12965.
* Cellodextrin <=> Cellobiose. Cellodextrin + (n-2) H2O <=> (n-2) D-Glucose + Cellobiose (R02887, EC 3.2.1.21). Catalysed by beta-glucosidase: bglX, xyl3A.
* Cellodextrin <=> Cellobiose (R11308, EC 3.2.1.4). Catalysed by endoglucanase: ACOIT5_02230, ACOIT5_12965.
* beta-D-Glucoside <=> D-Glucose. beta-D-Glucoside + H2O <=> D-Glucose + ROH (R03527, EC 3.2.1.21). Catalysed by beta-glucosidase: bglX, xyl3A.
* 3-Dehydro-L-gulonate <=> (4R,5S)-4,5,6-Trihydroxy-2,3-dioxohexanoate. 3-Dehydro-L-gulonate + NAD+ <=> (4R,5S)-4,5,6-Trihydroxy-2,3-dioxohexanoate + NADH + H+ (R02637, EC 1.1.1.130). Catalysed by 3-dehydro-L-gulonate 2-dehydrogenase: yiaK (ACOIT5_03985).
* L-Lyxonate <=> 2-Dehydro-3-deoxy-L-arabinonate. L-Lyxonate <=> 2-Dehydro-3-deoxy-L-arabinonate + H2O (R12761, EC 4.2.1.176). Catalysed by L-lyxonate dehydratase: ACOIT5_20265.
* 3-Dehydro-L-gulonate <=> (4R,5S)-4,5,6-Trihydroxy-2,3-dioxohexanoate. 3-Dehydro-L-gulonate + NADP+ <=> (4R,5S)-4,5,6-Trihydroxy-2,3-dioxohexanoate + NADPH + H+ (R02639, EC 1.1.1.130). Catalysed by 3-dehydro-L-gulonate 2-dehydrogenase: yiaK.
* L-Xylulose <=> L-Xylulose 1-phosphate. ATP + L-Xylulose <=> ADP + L-Xylulose 1-phosphate (R01902, EC 2.7.1.5). Catalysed by rhamnulokinase: ACOIT5_15200.
* 3-Hydroxyanthranilate <=> Cinnavalininate. 2 3-Hydroxyanthranilate + 4 Oxygen <=> Cinnavalininate + 2 Superoxide + 2 Hydrogen peroxide + 2 H+ (R02670, EC 1.11.1.21). Catalysed by catalase-peroxidase: katG.
* Nicotinate D-ribonucleotide <=> Nicotinate D-ribonucleoside. Nicotinate D-ribonucleotide + H2O <=> Nicotinate D-ribonucleoside + Orthophosphate (R03346, EC 3.1.3.5). Catalysed by 5'/3'-nucleotidase: surE.
* dGDP <=> dGMP. ATP + dGMP <=> ADP + dGDP (R02090, EC 2.7.4.8). Catalysed by guanylate kinase: gmk.
* dCDP <=> dCMP. ATP + dCMP <=> ADP + dCDP (R01665, EC 2.7.4.25). Catalysed by CMP/dCMP kinase: cmk.
* 1,4-beta-D-Mannan <=> D-Mannose. 1,4-beta-D-Mannan + (n-1) H2O <=> n D-Mannose (R01332, EC 3.2.1.78). Catalysed by mannan endo-1,4-beta-mannosidase: ACOIT5_05005.
* Indole <=> L-Tryptophan. L-Tryptophan + H2O <=> Indole + Pyruvate + Ammonia (R00673, EC 4.1.99.1). Catalysed by tryptophanase: ACOIT5_05940.
* Indole <=> L-Tryptophan. L-Serine + Indole <=> L-Tryptophan + H2O (R00674, EC 4.2.1.20). Catalysed by tryptophan synthase alpha chain: trpA.
* Pyridoxal phosphate <=> Pyridoxamine phosphate. Pyridoxamine phosphate + H2O + Oxygen <=> Pyridoxal phosphate + Ammonia + Hydrogen peroxide (R00277, EC 1.4.3.5). Catalysed by pyridoxamine 5'-phosphate oxidase: pdxH.
* O-Phospho-L-serine <=> L-Cysteine. O-Phospho-L-serine + Hydrogen sulfide <=> L-Cysteine + Orthophosphate (R07274, EC 2.5.1.47). Catalysed by cysteine synthase: cysK.
* Thymidine <=> dTMP. dTMP + H2O <=> Thymidine + Orthophosphate (R01569, EC 3.1.3.5). Catalysed by 5'/3'-nucleotidase: surE.
* Maltose <=> D-Glucose. Maltose + H2O <=> 2 D-Glucose (R00028, EC 3.2.1.20). Catalysed by alpha-glucosidase: ACOIT5_19835.
* Maltose <=> D-Glucose. Amylose + n D-Glucose <=> n Maltose (R05196, EC 2.4.1.25). Catalysed by 4-alpha-glucanotransferase: malQ.
* Naringenin <=> Naringenin 7-O-beta-D-glucoside. Naringenin 7-O-beta-D-glucoside + H2O <=> Naringenin + beta-D-Glucose (R13081, EC 3.2.1.21). Catalysed by beta-glucosidase: bglX, xyl3A.
* (S)-4-Hydroxymandelonitrile <=> Dhurrin. Dhurrin + H2O <=> (S)-4-Hydroxymandelonitrile + beta-D-Glucose (R10035, EC 3.2.1.21). Catalysed by beta-glucosidase: bglX, xyl3A.
* N-Acylsphingosine <=> Glucosylceramide. Glucosylceramide + H2O <=> D-Glucose + N-Acylsphingosine (R01498, EC 3.2.1.45). Catalysed by glucosylceramidase: ACOIT5_13355.
* N-Carbamoylputrescine <=> Putrescine. N-Carbamoylputrescine + H2O <=> Putrescine + CO2 + Ammonia (R01152, EC 3.5.1.53). Catalysed by N-carbamoylputrescine amidase: ACOIT5_08190.
* Putrescine <=> N-Acetylputrescine. Acetyl-CoA + Putrescine <=> CoA + N-Acetylputrescine (R01154, EC 2.3.1.57). Catalysed by diamine N-acetyltransferase: ACOIT5_02440.
* N1-[(S)-3-amino-3-carboxypropyl]agmatine <=> N1-(3-Aminopropyl)agmatine. N1-[(S)-3-amino-3-carboxypropyl]agmatine <=> N1-(3-Aminopropyl)agmatine + CO2 (R13284, EC 4.1.1.127). Catalysed by carboxyaminopropylagmatine decarboxylase: nspC (ACOIT5_00995).
* L-Glutamate 5-semialdehyde <=> L-Glutamate. L-Glutamate 5-semialdehyde + NAD+ + H2O <=> L-Glutamate + NADH + H+ (R00245, EC 1.2.1.88). Catalysed by 1-pyrroline-5-carboxylate dehydrogenase: pruA.
* Lactose <=> alpha-D-Glucose + D-Galactose. Lactose + H2O <=> alpha-D-Glucose + D-Galactose (R01678, EC 3.2.1.23). Catalysed by beta-galactosidase: ACOIT5_13585, ACOIT5_14890.
* sn-Glycerol 3-phosphate <=> Glycerol. ATP + Glycerol <=> ADP + sn-Glycerol 3-phosphate (R00847, EC 2.7.1.30). Catalysed by glycerol kinase: glpK (ACOIT5_14550), glpK (ACOIT5_22375).
* Cardiolipin <=> Phosphatidylglycerol. 2 Phosphatidylglycerol <=> Cardiolipin + Glycerol (R07390, EC 2.7.8.-). Catalysed by cardiolipin synthase A/B: cls (ACOIT5_10290).
* D-Glucose 6-phosphate <=> D-Fructose 6-phosphate (R00771, EC 5.3.1.9). Catalysed by glucose-6-phosphate isomerase: ACOIT5_04410.
* Lactosylceramide <=> Glucosylceramide. Lactosylceramide + H2O <=> Glucosylceramide + D-Galactose (R03355, EC 3.2.1.23). Catalysed by beta-galactosidase: ACOIT5_13585, ACOIT5_14890.
* Cys-Gly <=> Glycine + L-Cysteine. Cys-Gly + H2O <=> L-Cysteine + Glycine (R00899, EC 3.4.13.-). Catalysed by dipeptidase D: ACOIT5_22305.
* R-S-Cysteinylglycine <=> S-Substituted L-cysteine. R-S-Cysteinylglycine + H2O <=> S-Substituted L-cysteine + Glycine (R04951, EC 3.4.13.-). Catalysed by dipeptidase D: ACOIT5_22305.
* 4-Hydroxy-2-oxoglutarate <=> Glyoxylate. 4-Hydroxy-2-oxoglutarate <=> Pyruvate + Glyoxylate (R00470, EC 4.1.3.42). Catalysed by 2-dehydro-3-deoxyphosphogluconate aldolase / (4S)-4-hydroxy-2-oxoglutarate aldolase: ACOIT5_17645.
* L-Asparagine <=> L-Aspartate. ATP + L-Aspartate + Ammonia <=> AMP + Diphosphate + L-Asparagine (R00483, EC 6.3.1.1). Catalysed by aspartate--ammonia ligase: asnA (ACOIT5_16155).
* L-Asparagine <=> L-Aspartate. L-Asparagine + H2O <=> L-Aspartate + Ammonia (R00485, EC 3.5.1.1). Catalysed by L-asparaginase: ACOIT5_10745.
* L-Asparagine <=> L-Aspartate. ATP + L-Aspartate + L-Glutamine + H2O <=> AMP + Diphosphate + L-Asparagine + L-Glutamate (R00578, EC 6.3.5.4). Catalysed by asparagine synthase (glutamine-hydrolysing): asnB (ACOIT5_13920).
* ITP <=> IDP. ATP + IDP <=> ADP + ITP (R00722, EC 2.7.4.6). Catalysed by nucleoside-diphosphate kinase: ndk.
* D-Ribose <=> D-Ribose 5-phosphate. ATP + D-Ribose <=> ADP + D-Ribose 5-phosphate (R01051, EC 2.7.1.15). Catalysed by ribokinase: rbsK (ACOIT5_16140).
* 1,4-beta-D-Xylan <=> D-Xylose. D-Xylose + 1,4-beta-D-Xylan <=> 1,4-beta-D-Xylan + H2O (R01433, EC 3.2.1.37). Catalysed by xylan 1,4-beta-xylosidase: ACOIT5_14865.
* D-Xylose <=> D-Xylulose (R01432, EC 5.3.1.5). Catalysed by xylose isomerase: xylA.
* Deoxycytidine <=> dCMP. dCMP + H2O <=> Deoxycytidine + Orthophosphate (R01664, EC 3.1.3.5). Catalysed by 5'/3'-nucleotidase: surE.
* Butanoylphosphate <=> Butanoic acid. ATP + Butanoic acid <=> ADP + Butanoylphosphate (R01688, EC 2.7.2.7). Catalysed by butyrate kinase: buk (ACOIT5_14255).
* Pyridoxal <=> Pyridoxamine. Pyridoxamine + H2O + Oxygen <=> Pyridoxal + Ammonia + Hydrogen peroxide (R01710, EC 1.4.3.5). Catalysed by pyridoxamine 5'-phosphate oxidase: pdxH.
* Pyridoxal <=> Pyridoxine. Pyridoxine + Oxygen <=> Pyridoxal + Hydrogen peroxide (R01711, EC 1.4.3.5). Catalysed by pyridoxamine 5'-phosphate oxidase: pdxH.
* (R)-S-Lactoylglutathione <=> (R)-Lactate. (R)-S-Lactoylglutathione + H2O <=> Glutathione + (R)-Lactate (R01736, EC 3.1.2.6). Catalysed by hydroxyacylglutathione hydrolase: ACOIT5_04555.
* O-Acetyl-L-homoserine <=> L-Homoserine. Acetyl-CoA + L-Homoserine <=> CoA + O-Acetyl-L-homoserine (R01776, EC 2.3.1.31). Catalysed by homoserine O-succinyltransferase/O-acetyltransferase: metA.
* Nicotinamide-beta-riboside <=> Nicotinamide D-ribonucleotide. Nicotinamide D-ribonucleotide + H2O <=> Nicotinamide-beta-riboside + Orthophosphate (R02323, EC 3.1.3.5). Catalysed by 5'/3'-nucleotidase: surE.
* Nicotinamide D-ribonucleotide <=> NAD+. ATP + Nicotinamide D-ribonucleotide <=> Diphosphate + NAD+ (R00137, EC 2.7.7.18). Catalysed by nicotinate-nucleotide adenylyltransferase: nadD.
* L-Rhamnulose <=> L-Rhamnulose 1-phosphate. ATP + L-Rhamnulose <=> ADP + L-Rhamnulose 1-phosphate (R03014, EC 2.7.1.5). Catalysed by rhamnulokinase: ACOIT5_15200.
* Deoxycytidine <=> Deoxyuridine. Deoxycytidine + H2O <=> Deoxyuridine + Ammonia (R02485, EC 3.5.4.5). Catalysed by cytidine deaminase: ACOIT5_12840.
* Deoxyuridine <=> dUMP. dUMP + H2O <=> Deoxyuridine + Orthophosphate (R02102, EC 3.1.3.5). Catalysed by 5'/3'-nucleotidase: surE.
* beta-D-Fructose 6-phosphate <=> alpha-D-Glucose 6-phosphate. alpha-D-Glucose 6-phosphate <=> beta-D-Fructose 6-phosphate (R02740, EC 5.3.1.9). Catalysed by glucose-6-phosphate isomerase: ACOIT5_04410.
* 2-Deoxy-D-ribose 5-phosphate <=> D-Glyceraldehyde 3-phosphate. 2-Deoxy-D-ribose 5-phosphate <=> D-Glyceraldehyde 3-phosphate + Acetaldehyde (R01066, EC 4.1.2.4). Catalysed by deoxyribose-phosphate aldolase: deoC (ACOIT5_06290).
* 2-Deoxy-D-ribose 5-phosphate <=> Deoxyribose. 2-Deoxy-D-ribose 5-phosphate + ADP <=> Deoxyribose + ATP (R02750, EC 2.7.1.15). Catalysed by ribokinase: rbsK.
* UDP-N-acetylmuramoyl-L-alanine <=> UDP-N-acetylmuramoyl-L-alanyl-D-glutamate. ATP + UDP-N-acetylmuramoyl-L-alanine + D-Glutamate <=> ADP + Orthophosphate + UDP-N-acetylmuramoyl-L-alanyl-D-glutamate (R02783, EC 6.3.2.9). Catalysed by UDP-N-acetylmuramoylalanine--D-glutamate ligase: murD (ACOIT5_12300).
* UDPMurNAc(oyl-L-Ala-D-gamma-Glu-L-Lys-D-Ala-D-Ala) <=> MurAc(oyl-L-Ala-D-gamma-Glu-L-Lys-D-Ala-D-Ala)-diphospho-undecaprenol. UDPMurNAc(oyl-L-Ala-D-gamma-Glu-L-Lys-D-Ala-D-Ala) + di-trans,poly-cis-Undecaprenyl phosphate <=> UMP + MurAc(oyl-L-Ala-D-gamma-Glu-L-Lys-D-Ala-D-Ala)-diphospho-undecaprenol (R05629, EC 2.7.8.13). Catalysed by phospho-N-acetylmuramoyl-pentapeptide-transferase: mraY.
* MurAc(oyl-L-Ala-D-gamma-Glu-L-Lys-D-Ala-D-Ala)-diphospho-undecaprenol <=> Undecaprenyl-diphospho-N-acetylmuramoyl-(N-acetylglucosamine)-L-alanyl-gamma-D-glutamyl-L-lysyl-D-alanyl-D-alanine. MurAc(oyl-L-Ala-D-gamma-Glu-L-Lys-D-Ala-D-Ala)-diphospho-undecaprenol + UDP-N-acetyl-alpha-D-glucosamine <=> Undecaprenyl-diphospho-N-acetylmuramoyl-(N-acetylglucosamine)-L-alanyl-gamma-D-glutamyl-L-lysyl-D-alanyl-D-alanine + UDP (R05662, EC 2.4.1.227). Catalysed by UDP-N-acetylglucosamine--N-acetylmuramyl-(pentapeptide) pyrophosphoryl-undecaprenol N-acetylglucosamine transferase: murG.
* UDP-N-acetylmuramoyl-L-alanine <=> UDP-N-acetylmuramate. ATP + UDP-N-acetylmuramate + L-Alanine <=> ADP + Orthophosphate + UDP-N-acetylmuramoyl-L-alanine (R03193, EC 6.3.2.8). Catalysed by UDP-N-acetylmuramate--alanine ligase: murC (ACOIT5_12315).
* 3'-AMP <=> Adenosine. 3'-AMP + H2O <=> Adenosine + Orthophosphate (R01562, EC 3.1.3.6). Catalysed by 5'/3'-nucleotidase: surE.
* 3'-UMP <=> Uridine. 3'-UMP + H2O <=> Uridine + Orthophosphate (R01877, EC 3.1.3.6). Catalysed by 5'/3'-nucleotidase: surE.
* Carbamate <=> Carbamoyl phosphate. ATP + Carbamate <=> ADP + Carbamoyl phosphate (R01395, EC 6.3.5.5). Catalysed by carbamoyl-phosphate synthase large subunit: carB; carbamoyl-phosphate synthase small subunit: carA.
* D-Allose 6-phosphate <=> D-Allulose 6-phosphate (R09030, EC 5.3.1.6). Catalysed by ribose 5-phosphate isomerase B: rpiB.
* L-Selenocysteine <=> L-Alanine + Hydrogen selenide. L-Selenocysteine + Reduced acceptor <=> Hydrogen selenide + L-Alanine + Acceptor (R03599, EC 4.4.1.16). Catalysed by cysteine desulfurase / selenocysteine lyase: ACOIT5_03530.
* Hydrogen selenide <=> Selenophosphoric acid. ATP + Hydrogen selenide + H2O <=> AMP + Selenophosphoric acid + Orthophosphate (R03595, EC 2.7.9.3). Catalysed by selenide, water dikinase: selD (ACOIT5_03660).
* 3'-CMP <=> Cytidine. 3'-CMP + H2O <=> Cytidine + Orthophosphate (R02370, EC 3.1.3.6). Catalysed by 5'/3'-nucleotidase: surE.
* 5-Hydroxykynurenamine <=> 5-Hydroxykynurenine. 5-Hydroxykynurenamine + CO2 <=> 5-Hydroxykynurenine (R04909, EC 4.1.1.28). Catalysed by aromatic-L-amino-acid/L-tryptophan decarboxylase: ACOIT5_02580, ACOIT5_03635.
* Selenohomocysteine <=> L-Selenomethionine. Selenohomocysteine + 5-Methyltetrahydropteroyltri-L-glutamate <=> L-Selenomethionine + Tetrahydropteroyltri-L-glutamate (R09365, EC 2.1.1.13). Catalysed by 5-methyltetrahydrofolate--homocysteine methyltransferase: metH.
* L-Selenomethionine <=> Methaneselenol. L-Selenomethionine + H2O <=> Methaneselenol + Ammonia + 2-Oxobutanoate (R04770, EC 4.4.1.11). Catalysed by methionine-gamma-lyase: ACOIT5_19805.
* L-Selenomethionine <=> Selenomethionyl-tRNA(Met). ATP + L-Selenomethionine + tRNA(Met) <=> AMP + Diphosphate + Selenomethionyl-tRNA(Met) (R04773, EC 6.1.1.10). Catalysed by methionyl-tRNA synthetase: metG (ACOIT5_06100).
* D-Urobilinogen <=> Bilirubin beta-diglucuronide. Bilirubin beta-diglucuronide + 2 H2O + 3 Reduced acceptor <=> D-Urobilinogen + 2 D-Glucuronate + 3 Acceptor (R04979, EC 3.2.1.31). Catalysed by beta-glucuronidase: ACOIT5_14900.
* Guanosine 3'-phosphate <=> Guanosine. Guanosine 3'-phosphate + H2O <=> Guanosine + Orthophosphate (R02148, EC 3.1.3.6). Catalysed by 5'/3'-nucleotidase: surE.
* Linamarin <=> Acetone cyanohydrin. Linamarin + H2O <=> Acetone cyanohydrin + beta-D-Glucose (R10040, EC 3.2.1.21). Catalysed by beta-glucosidase: bglX, xyl3A.
* H. pylori KDO2-lipid IVA <=> Stearoyl-KDO2-lipid IVA. Octadecanoyl-[acyl-carrier protein] + H. pylori KDO2-lipid IVA <=> Stearoyl-KDO2-lipid IVA + Acyl-carrier protein (R12193, EC 2.3.1.-). Catalysed by Kdo2-lipid IVA lauroyltransferase/acyltransferase: ACOIT5_03580.
* Daidzin <=> Daidzein. Daidzin + H2O <=> Daidzein + beta-D-Glucose (R13051, EC 3.2.1.21). Catalysed by beta-glucosidase: bglX, xyl3A.
* Acyl-[acyl-carrier protein] + Malonyl-[acyl-carrier protein] <=> 3-Oxoacyl-[acyl-carrier protein] + CO2 + Acyl-carrier protein (R02768, EC 2.3.1.179). Catalysed by 3-oxoacyl-[acyl-carrier-protein] synthase II: fabF.

Other genes on the map:
* atpB (ACOIT5_05585): F-type H+-transporting ATPase subunit a [K02108]
* atpE (ACOIT5_05590): F-type H+-transporting ATPase subunit c [K02110]
* atpA (ACOIT5_05605): F-type H+/Na+-transporting ATPase subunit alpha [K02111; EC 7.1.2.2, 7.2.2.1]
* atpD (ACOIT5_11935): F-type H+/Na+-transporting ATPase subunit beta [K02112; EC 7.1.2.2, 7.2.2.1]
* atpH (ACOIT5_05600): F-type H+-transporting ATPase subunit delta [K02113]
* atpC (ACOIT5_11930): F-type H+-transporting ATPase subunit epsilon [K02114]
* atpG (ACOIT5_05610): F-type H+-transporting ATPase subunit gamma [K02115]
* coxB (ACOIT5_03905): cytochrome c oxidase subunit II [K02275; EC 7.1.1.9]
* ACOIT5_03900: cytochrome C oxidase subunit IV family protein [K02277; EC 7.1.1.9]
* ACOIT5_12285: penicillin-binding protein [K03587; EC 3.4.16.4]
* pbpC (ACOIT5_04835): penicillin-binding protein 1C [K05367; EC 2.4.99.28]
* mrdA (ACOIT5_11100): penicillin-binding protein 2 [K05515; EC 3.4.16.4]

Modules complete in this genome:
* Lysine biosynthesis, DAP aminotransferase pathway, aspartate => lysine (M00527)
* Valine/isoleucine biosynthesis, pyruvate => valine / 2-oxobutanoate => isoleucine (M00019)
* Cysteine biosynthesis, serine => cysteine (M00021)
* Tryptophan biosynthesis, chorismate => tryptophan (M00023)
* Histidine biosynthesis, PRPP => histidine (M00026)
* Adenine ribonucleotide biosynthesis, IMP => ADP,ATP (M00049)
* beta-Oxidation, acyl-CoA synthesis (M00086)
* CMP-KDO biosynthesis, ribulose-5P => CMP-KDO (M00063)
* Histidine degradation, histidine => N-formiminoglutamate => glutamate (M00045)
* Citrate cycle, second carbon oxidation, 2-oxoglutarate => oxaloacetate (M00011)
* Glycolysis, core module involving three-carbon compounds (M00002)
* Pentose phosphate pathway, oxidative phase, glucose-6P => ribulose-5P (M00006)
* Glycolysis (Embden-Meyerhof pathway), glucose => pyruvate (M00001)
* Pantothenate biosynthesis, valine/L-aspartate => pantothenate (M00119)
* Proline biosynthesis, glutamate => proline (M00015)
* Coenzyme A biosynthesis, pantothenate => CoA (M00120)
* Heme biosynthesis, plants and bacteria, glutamate => heme (M00121)
* Cobalamin biosynthesis, cobyrinate a,c-diamide => cobalamin (M00122)
* C5 isoprenoid biosynthesis, non-mevalonate pathway (M00096)
* Isoleucine biosynthesis, pyruvate => 2-oxobutanoate (M00535)
* Cytochrome c oxidase, prokaryotes (M00155)
* Glycine cleavage system (M00621)
* Galactose degradation, Leloir pathway, galactose => alpha-D-glucose-1P (M00632)
* Isoleucine biosynthesis, threonine => 2-oxobutanoate => isoleucine (M00570)
* F-type ATPase, prokaryotes and chloroplasts (M00157)
* Phosphate acetyltransferase-acetate kinase pathway, acetyl-CoA => acetate (M00579)
* Leucine biosynthesis, 2-oxoisovalerate => 2-oxoisocaproate (M00432)
* Fatty acid biosynthesis, elongation (M00083)
* Pyruvate oxidation, pyruvate => acetyl-CoA (M00307)
* CAM (Crassulacean acid metabolism), light (M00169)
* Glycogen degradation, glycogen => glucose-6P (M00855)
* dTDP-L-Rha biosynthesis, Glc-1P => dTDP-L-Rha (M00793)
* Lipoic acid biosynthesis, plants and bacteria, octanoyl-ACP => dihydrolipoyl-E2/H (M00881)
* Proline metabolism (M00972)
* CMP-KDN biosynthesis, Man-6P => CMP-KDN (M00954)
* Thiamine salvage pathway, HMP/HET => TMP (M00899)
* UDP-GlcA/GalA biosynthesis, UDP-Glc => UDP-GlcA => UDP-GalA (M00999)
* UDP-ManNAcA biosynthesis, UDP-GlcNAc => UDP-ManNAcA (M01014)
* GDP-Man biosynthesis, Fru-6P => GDP-Man (M01000)
